One subsystem of 1034346.9 (emmamglass/ProbioticsAndWomensHealth), a genome-scale metabolic model of Dielma fastidiosa: 17 reactions and 24 genes.
The model file names no subsystems; reactions are grouped by the subsystem or pathway that their identifiers have in BiGG, VMH, KEGG or MetaCyc, so a group may be only a fragment of its pathway.
Gene identifiers with a prefix, such as ccl:Clocl_2476, appear to be sequence matches in KEGG and can belong to other species.

1. (1S,2R)-1-C-(Indol-3-Yl)Glycerol 3-Phosphate D-Glyceraldehyde-3-Phosphate-Lyase, EC 4.1.2.8, 4.2.1.20
   Indoleglycerol phosphate <=> indol + Glyceraldehyde3-phosphate  (cytosol)
   Genes: ccl:Clocl_2476

2. L-Serine hydro-lyase (adding indoleglycerol-phosphate), EC 4.2.1.122, 4.2.1.20
   L-Serine + indol => L-Tryptophan + H2O  (cytosol)
   Genes: ccl:Clocl_2476

3. L-Arogenate hydro-lyase (decarboxylating), EC 4.2.1.51, 4.2.1.91
   Pretyrosine + H+ => H2O + CO2 + L-Phenylalanine  (cytosol)
   Genes: vcc:FAZ90_06410 or ciu:G4D55_00345 or mpri:MP3633_1170 or vow:A9237_17550 or ror:RORB6_24320 or paed:G5B38_01345

4. Shikimate 5-Dehydrogenase, EC 1.1.1.25, 1.1.1.282
   Shikimate + NADP <=> NADPH + H+ + 3-Dehydroshikimate  (cytosol)
   Genes: ptp:RCA23_c30470 or aarg:Aargi30884_05940

5. 3-DEHYDROQUINATE-DEHYDRATASE-RXN, EC 4.2.1.10
   5-Dehydroquinate <=> 3-Dehydroshikimate + H2O  (cytosol)
   Genes: caer:CSV91_03675

6. ATP:shikimate 3-phosphotransferase, EC 2.7.1.71
   ATP + Shikimate <=> 3-phosphoshikimate + ADP + H+  (cytosol)
   Genes: oni:Osc7112_4419

7. 3-Phosphoshikimate 1-Carboxyvinyltransferase, EC 2.5.1.19
   Phosphoenolpyruvate + 3-phosphoshikimate => Phosphate + 5-O--1-Carboxyvinyl-3-phosphoshikimate  (cytosol)
   Genes: ciu:G4D55_00325 or emg:BBD33_02220

8. Chorismate Synthase, EC 4.2.3.5
   5-O--1-Carboxyvinyl-3-phosphoshikimate => Phosphate + Chorismate  (cytosol)
   Genes: fva:FV113G1_03110

9. ANS, EC 4.1.3.27
   L-Glutamine + Chorismate => L-Glutamate + Anthranilate + Pyruvate + H+  (cytosol)
   Genes: sen:SACE_5354 or bba:Bd0234

10. ANPRT, EC 2.4.2.18
   Anthranilate + PRPP => N-5-phosphoribosyl-anthranilate + PPi + H+  (cytosol)
   Genes: daa:AKL17_1428

11. Chorismate Pyruvate-Lyase (Amino-Accepting; Anthranilate-Forming), EC 4.1.3.27
   NH3 + Chorismate => H2O + Pyruvate + H+ + Anthranilate  (cytosol)
   Genes: sen:SACE_5354 or bba:Bd0234

12. Chorismate Mutase, EC 5.4.99.5
   Chorismate => Prephenate  (cytosol)
   Genes: ful:C4N20_14095 or ciu:G4D55_00345

13. Prephenate Dehydratase, EC 4.2.1.51, 4.2.1.91
   H+ + Prephenate => H2O + CO2 + Phenylpyruvate  (cytosol)
   Genes: vcc:FAZ90_06410 or ciu:G4D55_00345 or mpri:MP3633_1170 or vow:A9237_17550 or ror:RORB6_24320 or paed:G5B38_01345

14. L-arogenate:2-oxoglutarate aminotransferase, EC 2.6.1.57, 2.6.1.78
   Oxaloacetate + Pretyrosine <=> L-Aspartate + Prephenate  (cytosol)
   Genes: erb:A4V01_01510 or mdv:C5Q96_00430

15. Prephenate Dehydrogenase, EC 1.3.1.12
   NAD + Prephenate => NADH + CO2 + p-hydroxyphenylpyruvate  (cytosol)
   Genes: ful:C4N20_04690

16. Dahpsyn-Rxn.N, EC 2.5.1.54, 4.1.2.15
   H2O + Phosphoenolpyruvate + D-Erythrose4-phosphate => Phosphate + DAHP  (cytosol)
   Genes: erb:A4V01_12115 or fva:FV113G1_03120

17. 3-Dehydroquinate-Synthase-Rxn.D, EC 4.2.3.4
   DAHP => Phosphate + 5-Dehydroquinate  (cytosol)
   Genes: ful:C4N20_04710

Subsystem: Phenylalanine, tyrosine and tryptophan biosynthesis